One subsystem of AGORA2 Eubacterium rectale M104 1, a genome-scale metabolic model of Eubacterium rectale M104 1, version 2.01: 182 reactions and 24 genes (part 2 of 2).

94. anteisoheptadecanoyl-Phosphatidylglycerophosphate phosphohydrolase, EC 3.1.3.27
   Water + Phosphatidylglycerophosphate (14-methyl-hexadecanoyl, anteiso-C17) → Phosphatidylglycerol (14-methyl-hexadecanoyl, anteiso-C17) + hydrogenphosphate  (cytosol)
   Genes: 657317.3.peg.1360

95. anteisoheptadecanoyl-CDPdiacylglycerol-serine O-phosphatidyltransferase, EC 2.7.8.8
   CDP-1,2-dianteisoheptadecanoylglycerol (14-methyl-hexadecanoyl, anteiso-C17) + L-serine → CMP + proton + Phosphatidylserine (14-methyl-hexadecanoyl, anteiso-C17)  (cytosol)
   Genes: 657317.3.peg.1499

96. anteisoheptadecanoyl-phosphatidylserine decarboxylase, EC 4.1.1.65
   proton + Phosphatidylserine (14-methyl-hexadecanoyl, anteiso-C17) → Carbon dioxide + Phosphatidylethanolamine (14-methyl-hexadecanoyl, anteiso-C17)  (cytosol)
   Genes: 657317.3.peg.1497 and 657317.3.peg.1498

97. isotetradecanoyl-glycerol-3-phosphate O-acyltransferase, EC 2.3.1.15
   Glycerol 3-phosphate + proton + fa1coa,Iso-C14:0 CoA Isotetradecanoyl-CoA → 1-isotetradecanoyl-sn-glycerol 3-phosphate (12-methyl-tridecanoyl, iso-C14) + Coenzyme A  (cytosol)
   Genes: (657317.3.peg.2258 and 657317.3.peg.309) or (657317.3.peg.2258 and 657317.3.peg.470)

98. isotetradecanoyl-1-acylglycerol-3-phosphate O-acyltransferase, EC 2.3.1.51
   1-isotetradecanoyl-sn-glycerol 3-phosphate (12-methyl-tridecanoyl, iso-C14) + fa1coa,Iso-C14:0 CoA Isotetradecanoyl-CoA → Coenzyme A + proton + 1,2-diisotetradecanoyl-sn-glycerol 3-phosphate (12-methyl-tridecanoyl, iso-C14)  (cytosol)
   Genes: 657317.3.peg.3128 or 657317.3.peg.3336

99. isotetradecanoyl-phosphatidate cytidylyltransferase, EC 2.7.7.41
   CTP + proton + 1,2-diisotetradecanoyl-sn-glycerol 3-phosphate (12-methyl-tridecanoyl, iso-C14) → CDP-1,2-diisotetradecanoylglycerol (12-methyl-tridecanoyl, iso-C14) + Diphosphate  (cytosol)
   Genes: 657317.3.peg.55

100. isotetradecanoyl-CDPdiacylglycerolsn-glycerol-3-phosphate 3-phosphatidyltransferase, EC 2.7.8.5
   CDP-1,2-diisotetradecanoylglycerol (12-methyl-tridecanoyl, iso-C14) + Glycerol 3-phosphate → CMP + proton + Phosphatidylglycerophosphate (12-methyltridecanoyl, iso-C14)  (cytosol)
   Genes: 657317.3.peg.1239 or 657317.3.peg.1448 or 657317.3.peg.3363

101. isotetradecanoyl-Phosphatidylglycerophosphate phosphohydrolase, EC 3.1.3.27
   Water + Phosphatidylglycerophosphate (12-methyltridecanoyl, iso-C14) → Phosphatidylglycerol (12-methyltridecanoyl, iso-C14) + hydrogenphosphate  (cytosol)
   Genes: 657317.3.peg.1360

102. isotetradecanoyl-CDPdiacylglycerol-serine O-phosphatidyltransferase, EC 2.7.8.8
   CDP-1,2-diisotetradecanoylglycerol (12-methyl-tridecanoyl, iso-C14) + L-serine → CMP + proton + Phosphatidylserine (12-methyl-tridecanoyl, iso-C14)  (cytosol)
   Genes: 657317.3.peg.1499

103. isotetradecanoyl-phosphatidylserine decarboxylase, EC 4.1.1.65
   proton + Phosphatidylserine (12-methyl-tridecanoyl, iso-C14) → Carbon dioxide + Phosphatidylethanolamine (12-methyl-tridecanoyl, iso-C14)  (cytosol)
   Genes: 657317.3.peg.1497 and 657317.3.peg.1498

104. isopentadecanoyl-glycerol-3-phosphate O-acyltransferase, EC 2.3.1.15
   Glycerol 3-phosphate + proton + fa3coa,Iso-C15:0 CoA Isopentadecanoyl-CoA → 1-isopentadecanoyl-sn-glycerol 3-phosphate (13-methyl-tetradecanoyl, iso-C15) + Coenzyme A  (cytosol)
   Genes: (657317.3.peg.2258 and 657317.3.peg.309) or (657317.3.peg.2258 and 657317.3.peg.470)

105. isopentadecanoyl-1-acylglycerol-3-phosphate O-acyltransferase, EC 2.3.1.51
   1-isopentadecanoyl-sn-glycerol 3-phosphate (13-methyl-tetradecanoyl, iso-C15) + fa3coa,Iso-C15:0 CoA Isopentadecanoyl-CoA → Coenzyme A + proton + 1,2-diisopentadecanoyl-sn-glycerol 3-phosphate (13-methyl-tetradecanoyl, iso-C15)  (cytosol)
   Genes: 657317.3.peg.3128 or 657317.3.peg.3336

106. isopentadecanoyl-phosphatidate cytidylyltransferase, EC 2.7.7.41
   CTP + proton + 1,2-diisopentadecanoyl-sn-glycerol 3-phosphate (13-methyl-tetradecanoyl, iso-C15) → CDP-1,2-diisopentadecanoylglycerol (13-methyl-tetradecanoyl, iso-C15) + Diphosphate  (cytosol)
   Genes: 657317.3.peg.55

107. isopentadecanoyl-CDPdiacylglycerolsn-glycerol-3-phosphate 3-phosphatidyltransferase, EC 2.7.8.5
   CDP-1,2-diisopentadecanoylglycerol (13-methyl-tetradecanoyl, iso-C15) + Glycerol 3-phosphate → CMP + proton + Phosphatidylglycerophosphate (13-methyltetradecanoyl, iso-C15)  (cytosol)
   Genes: 657317.3.peg.1239 or 657317.3.peg.1448 or 657317.3.peg.3363

108. isopentadecanoyl-Phosphatidylglycerophosphate phosphohydrolase, EC 3.1.3.27
   Water + Phosphatidylglycerophosphate (13-methyltetradecanoyl, iso-C15) → Phosphatidylglycerol (13-methyltetradecanoyl, iso-C15) + hydrogenphosphate  (cytosol)
   Genes: 657317.3.peg.1360

109. isopentadecanoyl-CDPdiacylglycerol-serine O-phosphatidyltransferase, EC 2.7.8.8
   CDP-1,2-diisopentadecanoylglycerol (13-methyl-tetradecanoyl, iso-C15) + L-serine → CMP + proton + Phosphatidylserine (13-methyl-tetradecanoyl, iso-C15)  (cytosol)
   Genes: 657317.3.peg.1499

110. isopentadecanoyl-phosphatidylserine decarboxylase, EC 4.1.1.65
   proton + Phosphatidylserine (13-methyl-tetradecanoyl, iso-C15) → Carbon dioxide + Phosphatidylethanolamine (13-methyl-tetradecanoyl, iso-C15)  (cytosol)
   Genes: 657317.3.peg.1497 and 657317.3.peg.1498

111. isohexadecanoyl-glycerol-3-phosphate O-acyltransferase, EC 2.3.1.15
   Glycerol 3-phosphate + proton + fa6coa,Iso-C16:0 CoA Isohexadecanoyl-CoA → 1-isohexadecanoyl-sn-glycerol 3-phosphate (14-methyl-pentadecanoyl, iso-C16) + Coenzyme A  (cytosol)
   Genes: (657317.3.peg.2258 and 657317.3.peg.309) or (657317.3.peg.2258 and 657317.3.peg.470)

112. isohexadecanoyl-1-acylglycerol-3-phosphate O-acyltransferase, EC 2.3.1.51
   1-isohexadecanoyl-sn-glycerol 3-phosphate (14-methyl-pentadecanoyl, iso-C16) + fa6coa,Iso-C16:0 CoA Isohexadecanoyl-CoA → Coenzyme A + proton + 1,2-diisohexadecanoyl-sn-glycerol 3-phosphate (14-methyl-pentadecanoyl, iso-C16)  (cytosol)
   Genes: 657317.3.peg.3128 or 657317.3.peg.3336

113. isohexadecanoyl-phosphatidate cytidylyltransferase, EC 2.7.7.41
   CTP + proton + 1,2-diisohexadecanoyl-sn-glycerol 3-phosphate (14-methyl-pentadecanoyl, iso-C16) → CDP-1,2-diisohexadecanoylglycerol (14-methyl-pentadecanoyl, iso-C16) + Diphosphate  (cytosol)
   Genes: 657317.3.peg.55

114. isohexadecanoyl-CDPdiacylglycerolsn-glycerol-3-phosphate 3-phosphatidyltransferase, EC 2.7.8.5
   CDP-1,2-diisohexadecanoylglycerol (14-methyl-pentadecanoyl, iso-C16) + Glycerol 3-phosphate → CMP + proton + Phosphatidylglycerophosphate (14-methylpentadecanoyl, iso-C16)  (cytosol)
   Genes: 657317.3.peg.1239 or 657317.3.peg.1448 or 657317.3.peg.3363

115. isohexadecanoyl-Phosphatidylglycerophosphate phosphohydrolase, EC 3.1.3.27
   Water + Phosphatidylglycerophosphate (14-methylpentadecanoyl, iso-C16) → Phosphatidylglycerol (14-methylpentadecanoyl, iso-C16) + hydrogenphosphate  (cytosol)
   Genes: 657317.3.peg.1360

116. isohexadecanoyl-CDPdiacylglycerol-serine O-phosphatidyltransferase, EC 2.7.8.8
   CDP-1,2-diisohexadecanoylglycerol (14-methyl-pentadecanoyl, iso-C16) + L-serine → CMP + proton + Phosphatidylserine (14-methyl-pentadecanoyl, iso-C16)  (cytosol)
   Genes: 657317.3.peg.1499

117. isohexadecanoyl-phosphatidylserine decarboxylase, EC 4.1.1.65
   proton + Phosphatidylserine (14-methyl-pentadecanoyl, iso-C16) → Carbon dioxide + Phosphatidylethanolamine (14-methyl-pentadecanoyl, iso-C16)  (cytosol)
   Genes: 657317.3.peg.1497 and 657317.3.peg.1498

118. isoheptadecanoyl-glycerol-3-phosphate O-acyltransferase, EC 2.3.1.15
   Glycerol 3-phosphate + fa11coa, Iso-C17:0 CoA Isoheptadecanoyl-CoA → 1-isoheptadecanoyl-sn-glycerol 3-phosphate (15-methyl-hexadecanoyl, iso-C17) + Coenzyme A  (cytosol)
   Genes: (657317.3.peg.2258 and 657317.3.peg.309) or (657317.3.peg.2258 and 657317.3.peg.470)

119. isoheptadecanoyl-1-acylglycerol-3-phosphate O-acyltransferase, EC 2.3.1.51
   1-isoheptadecanoyl-sn-glycerol 3-phosphate (15-methyl-hexadecanoyl, iso-C17) + fa11coa, Iso-C17:0 CoA Isoheptadecanoyl-CoA → Coenzyme A + 1,2-diisoheptadecanoyl-sn-glycerol 3-phosphate (15-methyl-hexadecanoyl, iso-C17)  (cytosol)
   Genes: 657317.3.peg.3128 or 657317.3.peg.3336

120. isoheptadecanoyl-phosphatidate cytidylyltransferase, EC 2.7.7.41
   CTP + proton + 1,2-diisoheptadecanoyl-sn-glycerol 3-phosphate (15-methyl-hexadecanoyl, iso-C17) → CDP-1,2-diisoheptadecanoylglycerol (15-methyl-hexadecanoyl, iso-C17) + Diphosphate  (cytosol)
   Genes: 657317.3.peg.55

121. isoheptadecanoyl-CDPdiacylglycerolsn-glycerol-3-phosphate 3-phosphatidyltransferase, EC 2.7.8.5
   CDP-1,2-diisoheptadecanoylglycerol (15-methyl-hexadecanoyl, iso-C17) + Glycerol 3-phosphate → CMP + proton + Phosphatidylglycerophosphate (15-methyl-hexadecanoyl, iso-C17)  (cytosol)
   Genes: 657317.3.peg.1239 or 657317.3.peg.1448 or 657317.3.peg.3363

122. isoheptadecanoyl-Phosphatidylglycerophosphate phosphohydrolase, EC 3.1.3.27
   Water + Phosphatidylglycerophosphate (15-methyl-hexadecanoyl, iso-C17) → Phosphatidylglycerol (15-methyl-hexadecanoyl, iso-C17) + hydrogenphosphate  (cytosol)
   Genes: 657317.3.peg.1360

123. isoheptadecanoyl-CDPdiacylglycerol-serine O-phosphatidyltransferase, EC 2.7.8.8
   CDP-1,2-diisoheptadecanoylglycerol (15-methyl-hexadecanoyl, iso-C17) + L-serine → CMP + proton + Phosphatidylserine (15-methyl-hexadecanoyl, iso-C17)  (cytosol)
   Genes: 657317.3.peg.1499

124. isoheptadecanoyl-phosphatidylserine decarboxylase, EC 4.1.1.65
   proton + Phosphatidylserine (15-methyl-hexadecanoyl, iso-C17) → Carbon dioxide + Phosphatidylethanolamine (15-methyl-hexadecanoyl, iso-C17)  (cytosol)
   Genes: 657317.3.peg.1497 and 657317.3.peg.1498

125. glycerol-3-phosphate cytidylyltransferase, EC 2.7.7.39
   CTP + Glycerol 3-phosphate + proton → CDPglycerol + Diphosphate  (cytosol)

126. Glycerol-3-Phosphate Dehydrogenase (NAD), EC 1.1.1.94
   Glycerol 3-phosphate + Nicotinamide adenine dinucleotide ⇌ Dihydroxyacetone phosphate + proton + Nicotinamide adenine dinucleotide - reduced  (cytosol)
   Genes: 657317.3.peg.310

127. glycerol-3-phosphate dehydrogenase (NADP), EC 1.1.1.94
   Glycerol 3-phosphate + Nicotinamide adenine dinucleotide phosphate → Dihydroxyacetone phosphate + proton + Nicotinamide adenine dinucleotide phosphate - reduced  (cytosol)
   Genes: 657317.3.peg.310

128. Phosphatidylserine syntase (n-C14:0), EC 2.7.8.8
   CDP-1,2-ditetradecanoylglycerol + L-serine → CMP + proton + phosphatidylserine (ditetradecanoyl, n-C14:0)  (cytosol)
   Genes: 657317.3.peg.1499

129. Phosphatidylserine decarboxylase (n-C14:0), EC 4.1.1.65
   proton + phosphatidylserine (ditetradecanoyl, n-C14:0) → Carbon dioxide + phosphatidylethanolamine (ditetradecanoyl, n-C14:0)  (cytosol)
   Genes: 657317.3.peg.1497 and 657317.3.peg.1498

130. anteisopentadecanoyl-UDP-glucosyltransferase (monoglucosyl)
   1,2-Dianteisopentadecanoyl-sn-glycerol + UDPglucose ⇌ proton + Monoglucosyl-1,2 dianteisopentadecanoylglycerol + UDP  (cytosol)
   Genes: 657317.3.peg.471

131. anteisopentadecanoyl-UDP-glucosyltransferase (diglucosyl)
   Monoglucosyl-1,2 dianteisopentadecanoylglycerol + UDPglucose ⇌ Diglucosyl-1,2 dianteisopentadecanoylglycerol + proton + UDP  (cytosol)
   Genes: 657317.3.peg.471

132. diacylglycerol kinase (n-C12:0), EC 2.7.1.107
   1,2-Diacyl-sn-glycerol (didodecanoyl, n-C12:0) + ATP → ADP + proton + 1,2-didodecanoyl-sn-glycerol 3-phosphate  (cytosol)
   Genes: 657317.3.peg.3047

133. diacylglycerol kinase (n-C14:0), EC 2.7.1.107
   1,2-Diacyl-sn-glycerol (ditetradecanoyl, n-C14:0) + ATP → ADP + proton + 1,2-ditetradecanoyl-sn-glycerol 3-phosphate  (cytosol)
   Genes: 657317.3.peg.3047

134. diacylglycerol kinase (n-C14:1), EC 2.7.1.107
   1,2-Diacyl-sn-glycerol (ditetradec-7-enoyl, n-C14:1) + ATP → ADP + proton + 1,2-ditetradec-7-enoyl-sn-glycerol 3-phosphate  (cytosol)
   Genes: 657317.3.peg.3047

135. diacylglycerol kinase (n-C16:0), EC 2.7.1.107
   1,2-Diacyl-sn-glycerol (dihexadecanoyl, n-C16:0) + ATP → ADP + proton + 1,2-dihexadecanoyl-sn-glycerol 3-phosphate  (cytosol)
   Genes: 657317.3.peg.3047

136. diacylglycerol kinase (n-C16:1), EC 2.7.1.107
   1,2-Diacyl-sn-glycerol (dihexadec-9-enoyl, n-C16:1) + ATP → ADP + proton + 1,2-dihexadec-9-enoyl-sn-glycerol 3-phosphate  (cytosol)
   Genes: 657317.3.peg.3047

137. diacylglycerol kinase (n-C18:0), EC 2.7.1.107
   1,2-Diacyl-sn-glycerol (dioctadecanoyl, n-C18:0) + ATP → ADP + proton + 1,2-dioctadecanoyl-sn-glycerol 3-phosphate  (cytosol)
   Genes: 657317.3.peg.3047

138. diacylglycerol kinase (n-C18:1), EC 2.7.1.107
   1,2-Diacyl-sn-glycerol (dioctadec-11-enoyl, n-C18:1) + ATP → ADP + proton + 1,2-dioctadec-11-enoyl-sn-glycerol 3-phosphate  (cytosol)
   Genes: 657317.3.peg.3047

139. Glycerophosphodiester Phosphodiesterase (Glycerophosphocholine), EC 3.1.4.2, 3.1.4.46
   sn-Glycero-3-phosphocholine + Water → Choline + Glycerol 3-phosphate + proton  (cytosol)
   Genes: 657317.3.peg.3262

140. anteisoheptadecanoyl-Diacylglycerol kinase, EC 2.7.1.107
   1,2-Dianteisoheptadecanoyl-sn-glycerol + ATP → ADP + proton + 1,2-dianteisoheptadecanoyl-sn-glycerol 3-phosphate (14-methyl-hexadecanoyl, anteiso-C17)  (cytosol)
   Genes: 657317.3.peg.3047

141. anteisopentadecanoyl-Diacylglycerol kinase, EC 2.7.1.107
   1,2-Dianteisopentadecanoyl-sn-glycerol + ATP → ADP + proton + 1,2-dianteisopentadecanoyl-sn-glycerol 3-phosphate (12-methyl-tetradecanoyl, anteiso-C15)  (cytosol)
   Genes: 657317.3.peg.3047

142. isoheptadecanoyl-Diacylglycerol kinase, EC 2.7.1.107
   1,2-Diisoheptadecanoyl-sn-glycerol + ATP → ADP + proton + 1,2-diisoheptadecanoyl-sn-glycerol 3-phosphate (15-methyl-hexadecanoyl, iso-C17)  (cytosol)
   Genes: 657317.3.peg.3047

143. isohexadecanoyl-Diacylglycerol kinase, EC 2.7.1.107
   1,2-Diisohexadecanoyl-sn-glycerol + ATP → ADP + proton + 1,2-diisohexadecanoyl-sn-glycerol 3-phosphate (14-methyl-pentadecanoyl, iso-C16)  (cytosol)
   Genes: 657317.3.peg.3047

144. isopentadecanoyl-Diacylglycerol kinase, EC 2.7.1.107
   1,2-Diisopentadecanoyl-sn-glycerol + ATP → ADP + proton + 1,2-diisopentadecanoyl-sn-glycerol 3-phosphate (13-methyl-tetradecanoyl, iso-C15)  (cytosol)
   Genes: 657317.3.peg.3047

145. isotetradecanoyl-Diacylglycerol kinase, EC 2.7.1.107
   1,2-Diisotetradecanoyl-sn-glycerol + ATP → ADP + proton + 1,2-diisotetradecanoyl-sn-glycerol 3-phosphate (12-methyl-tridecanoyl, iso-C14)  (cytosol)
   Genes: 657317.3.peg.3047

146. Lysophospholipase L1 (2-acylglycerophosphoethanolamine, n-C12:0), EC 3.1.1.5
   1-Acyl-sn-glycero-3-phosphoethanolamine (n-C12:0) + Water → laurate + sn-Glycero-3-phosphoethanolamine + proton  (cytosol)
   Genes: 657317.3.peg.1595

147. Glycerophosphodiester phosphodiesterase (Glycerophosphoethanolamine), EC 3.1.4.46
   sn-Glycero-3-phosphoethanolamine + Water → Ethanolamine + Glycerol 3-phosphate + proton  (cytosol)
   Genes: 657317.3.peg.3262

148. Lysophospholipase L1 (2-acylglycerophosphoethanolamine, n-C14:0), EC 3.1.1.5
   1-Acyl-sn-glycero-3-phosphoethanolamine (n-C14:0) + Water → sn-Glycero-3-phosphoethanolamine + proton + tetradecanoate (n-C14:0)  (cytosol)
   Genes: 657317.3.peg.1595

149. Lysophospholipase L1 (2-acylglycerophosphoethanolamine, n-C14:1), EC 3.1.1.5
   1-Acyl-sn-glycero-3-phosphoethanolamine (n-C14:1) + Water → sn-Glycero-3-phosphoethanolamine + proton + tetradecenoate (n-C14:1)  (cytosol)
   Genes: 657317.3.peg.1595

150. Lysophospholipase L1 (2-acylglycerophosphoethanolamine, n-C16:0), EC 3.1.1.5
   1-Acyl-sn-glycero-3-phosphoethanolamine (n-C16:0) + Water → sn-Glycero-3-phosphoethanolamine + proton + Hexadecanoate (n-C16:0)  (cytosol)
   Genes: 657317.3.peg.1595

151. Lysophospholipase L1 (2-acylglycerophosphoethanolamine, n-C16:1), EC 3.1.1.5
   1-Acyl-sn-glycero-3-phosphoethanolamine (n-C16:1) + Water → sn-Glycero-3-phosphoethanolamine + proton + Hexadecenoate (n-C16:1)  (cytosol)
   Genes: 657317.3.peg.1595

152. Lysophospholipase L1 (2-acylglycerophosphoethanolamine, n-C18:0), EC 3.1.1.5
   1-Acyl-sn-glycero-3-phosphoethanolamine (n-C18:0) + Water → sn-Glycero-3-phosphoethanolamine + proton + octadecanoate (n-C18:0)  (cytosol)
   Genes: 657317.3.peg.1595

153. Lysophospholipase L1 (2-acylglycerophosphoethanolamine, n-C18:1), EC 3.1.1.5
   1-Acyl-sn-glycero-3-phosphoethanolamine (n-C18:1) + Water → sn-Glycero-3-phosphoethanolamine + proton + octadecenoate (n-C18:1)  (cytosol)
   Genes: 657317.3.peg.1595

154. Lysophospholipase L1 (2-acylglycerophosphoglycerol, n-C12:0), EC 3.1.1.5
   1-Acyl-sn-glycero-3-phosphoglycerol (n-C12:0) + Water → laurate + Glycerophosphoglycerol + proton  (cytosol)
   Genes: 657317.3.peg.1595

155. Glycerophosphodiester phosphodiesterase (Glycerophosphoglycerol), EC 3.1.4.46
   Glycerophosphoglycerol + Water → Glycerol 3-phosphate + Glycerol + proton  (cytosol)
   Genes: 657317.3.peg.3262

156. Lysophospholipase L1 (2-acylglycerophosphoglycerol, n-C14:0), EC 3.1.1.5
   1-Acyl-sn-glycero-3-phosphoglycerol (n-C14:0) + Water → Glycerophosphoglycerol + proton + tetradecanoate (n-C14:0)  (cytosol)
   Genes: 657317.3.peg.1595

157. Lysophospholipase L1 (2-acylglycerophosphoglycerol, n-C14:1), EC 3.1.1.5
   1-Acyl-sn-glycero-3-phosphoglycerol (n-C14:1) + Water → Glycerophosphoglycerol + proton + tetradecenoate (n-C14:1)  (cytosol)
   Genes: 657317.3.peg.1595

158. Lysophospholipase L1 (2-acylglycerophosphoglycerol, n-C16:0), EC 3.1.1.5
   1-Acyl-sn-glycero-3-phosphoglycerol (n-C16:0) + Water → Glycerophosphoglycerol + proton + Hexadecanoate (n-C16:0)  (cytosol)
   Genes: 657317.3.peg.1595

159. Lysophospholipase L1 (2-acylglycerophosphoglycerol, n-C16:1), EC 3.1.1.5
   1-Acyl-sn-glycero-3-phosphoglycerol (n-C16:1) + Water → Glycerophosphoglycerol + proton + Hexadecenoate (n-C16:1)  (cytosol)
   Genes: 657317.3.peg.1595

160. Lysophospholipase L1 (2-acylglycerophosphoglycerol, n-C18:0), EC 3.1.1.5
   1-Acyl-sn-glycero-3-phosphoglycerol (n-C18:0) + Water → Glycerophosphoglycerol + proton + octadecanoate (n-C18:0)  (cytosol)
   Genes: 657317.3.peg.1595

161. Lysophospholipase L1 (2-acylglycerophosphoglycerol, n-C18:1), EC 3.1.1.5
   1-Acyl-sn-glycero-3-phosphoglycerol (n-C18:1) + Water → Glycerophosphoglycerol + proton + octadecenoate (n-C18:1)  (cytosol)
   Genes: 657317.3.peg.1595

162. Lysophospholipase L2 (2-acylglycerophosphotidate, n-C12:0), EC 3.1.1.5
   2-dodecanoyl-sn-glycerol 3-phosphate + Water → laurate + Glycerol 3-phosphate + 2 proton  (cytosol)
   Genes: 657317.3.peg.1595

163. Lysophospholipase L2 (2-acylglycerophosphotidate, n-C14:0), EC 3.1.1.5
   2-tetradecanoyl-sn-glycerol 3-phosphate + Water → Glycerol 3-phosphate + 2 proton + tetradecanoate (n-C14:0)  (cytosol)
   Genes: 657317.3.peg.1595

164. Lysophospholipase L2 (2-acylglycerophosphotidate, n-C14:1), EC 3.1.1.5
   2-tetradec-7-enoyl-sn-glycerol 3-phosphate + Water → Glycerol 3-phosphate + 2 proton + tetradecenoate (n-C14:1)  (cytosol)
   Genes: 657317.3.peg.1595

165. Lysophospholipase L2 (2-acylglycerophosphotidate, n-C16:0), EC 3.1.1.5
   2-hexadecanoyl-sn-glycerol 3-phosphate + Water → Glycerol 3-phosphate + 2 proton + Hexadecanoate (n-C16:0)  (cytosol)
   Genes: 657317.3.peg.1595

166. Lysophospholipase L2 (2-acylglycerophosphotidate, n-C16:1), EC 3.1.1.5
   2-hexadec-9-enoyl-sn-glycerol 3-phosphate + Water → Glycerol 3-phosphate + 2 proton + Hexadecenoate (n-C16:1)  (cytosol)
   Genes: 657317.3.peg.1595

167. Lysophospholipase L2 (2-acylglycerophosphotidate, n-C18:0), EC 3.1.1.5
   2-octadecanoyl-sn-glycerol 3-phosphate + Water → Glycerol 3-phosphate + 2 proton + octadecanoate (n-C18:0)  (cytosol)
   Genes: 657317.3.peg.1595

168. Lysophospholipase L2 (2-acylglycerophosphotidate, n-C18:1), EC 3.1.1.5
   2-octadec-11-enoyl-sn-glycerol 3-phosphate + Water → Glycerol 3-phosphate + 2 proton + octadecenoate (n-C18:1)  (cytosol)
   Genes: 657317.3.peg.1595

169. Lysophospholipase L2 (2-acylglycerophosphoethanolamine, n-C12:0), EC 3.1.1.5
   2-Acyl-sn-glycero-3-phosphoethanolamine (n-C12:0) + Water → laurate + sn-Glycero-3-phosphoethanolamine + proton  (cytosol)
   Genes: 657317.3.peg.1595

170. Lysophospholipase L2 (2-acylglycerophosphoethanolamine, n-C14:0), EC 3.1.1.5
   2-Acyl-sn-glycero-3-phosphoethanolamine (n-C14:0) + Water → sn-Glycero-3-phosphoethanolamine + proton + tetradecanoate (n-C14:0)  (cytosol)
   Genes: 657317.3.peg.1595

171. Lysophospholipase L2 (2-acylglycerophosphoethanolamine, n-C14:1), EC 3.1.1.5
   2-Acyl-sn-glycero-3-phosphoethanolamine (n-C14:1) + Water → sn-Glycero-3-phosphoethanolamine + proton + tetradecenoate (n-C14:1)  (cytosol)
   Genes: 657317.3.peg.1595

172. Lysophospholipase L2 (2-acylglycerophosphoethanolamine, n-C16:0), EC 3.1.1.5
   2-Acyl-sn-glycero-3-phosphoethanolamine (n-C16:0) + Water → sn-Glycero-3-phosphoethanolamine + proton + Hexadecanoate (n-C16:0)  (cytosol)
   Genes: 657317.3.peg.1595

173. Lysophospholipase L2 (2-acylglycerophosphoethanolamine, n-C16:1), EC 3.1.1.5
   2-Acyl-sn-glycero-3-phosphoethanolamine (n-C16:1) + Water → sn-Glycero-3-phosphoethanolamine + proton + Hexadecenoate (n-C16:1)  (cytosol)
   Genes: 657317.3.peg.1595

174. Lysophospholipase L2 (2-acylglycerophosphoethanolamine, n-C18:0), EC 3.1.1.5
   2-Acyl-sn-glycero-3-phosphoethanolamine (n-C18:0) + Water → sn-Glycero-3-phosphoethanolamine + proton + octadecanoate (n-C18:0)  (cytosol)
   Genes: 657317.3.peg.1595

175. Lysophospholipase L2 (2-acylglycerophosphoethanolamine, n-C18:1), EC 3.1.1.5
   2-Acyl-sn-glycero-3-phosphoethanolamine (n-C18:1) + Water → sn-Glycero-3-phosphoethanolamine + proton + octadecenoate (n-C18:1)  (cytosol)
   Genes: 657317.3.peg.1595

176. Lysophospholipase L2 (2-acylglycerophosphoglycerol, n-C12:0), EC 3.1.1.5
   2-Acyl-sn-glycero-3-phosphoglycerol (n-C12:0) + Water → laurate + Glycerophosphoglycerol + proton  (cytosol)
   Genes: 657317.3.peg.1595

177. Lysophospholipase L2 (2-acylglycerophosphoglycerol, n-C14:0), EC 3.1.1.5
   2-Acyl-sn-glycero-3-phosphoglycerol (n-C14:0) + Water → Glycerophosphoglycerol + proton + tetradecanoate (n-C14:0)  (cytosol)
   Genes: 657317.3.peg.1595

178. Lysophospholipase L2 (2-acylglycerophosphoglycerol, n-C14:1), EC 3.1.1.5
   2-Acyl-sn-glycero-3-phosphoglycerol (n-C14:1) + Water → Glycerophosphoglycerol + proton + tetradecenoate (n-C14:1)  (cytosol)
   Genes: 657317.3.peg.1595

179. Lysophospholipase L2 (2-acylglycerophosphoglycerol, n-C16:0), EC 3.1.1.5
   2-Acyl-sn-glycero-3-phosphoglycerol (n-C16:0) + Water → Glycerophosphoglycerol + proton + Hexadecanoate (n-C16:0)  (cytosol)
   Genes: 657317.3.peg.1595

180. Lysophospholipase L2 (2-acylglycerophosphoglycerol, n-C16:1), EC 3.1.1.5
   2-Acyl-sn-glycero-3-phosphoglycerol (n-C16:1) + Water → Glycerophosphoglycerol + proton + Hexadecenoate (n-C16:1)  (cytosol)
   Genes: 657317.3.peg.1595

181. Lysophospholipase L2 (2-acylglycerophosphoglycerol, n-C18:0), EC 3.1.1.5
   2-Acyl-sn-glycero-3-phosphoglycerol (n-C18:0) + Water → Glycerophosphoglycerol + proton + octadecanoate (n-C18:0)  (cytosol)
   Genes: 657317.3.peg.1595

182. Lysophospholipase L2 (2-acylglycerophosphoglycerol, n-C18:1), EC 3.1.1.5
   2-Acyl-sn-glycero-3-phosphoglycerol (n-C18:1) + Water → Glycerophosphoglycerol + proton + octadecenoate (n-C18:1)  (cytosol)
   Genes: 657317.3.peg.1595

Subsystem: Glycerophospholipid metabolism